One subsystem of TBepi2057_SEED_model (joshamilton/Hamilton_acI_2017), a genome-scale metabolic model of an organism or community that the file does not name: 3 reactions and 3 genes.
The model file names no subsystems; reactions are grouped by the subsystem or pathway that their identifiers have in BiGG, VMH, KEGG or MetaCyc, so a group may be only a fragment of its pathway.

1. L-Glutamate racemase, EC 5.1.1.3
   L-Glutamate <=> D-Glutamate  (cytosol_0)
   Genes: TBepi2057_CDS_1372

2. UDP-N-acetylmuramoyl-L-alanine:D-glutamate ligase(ADP-forming), EC 6.3.2.9
   UDP-N-acetylmuramoyl-L-alanine + D-Glutamate + ATP => H+ + Phosphate + UDP-N-acetylmuramoyl-L-alanyl-D-glutamate + ADP  (cytosol_0)
   Genes: TBepi2057_CDS_1704

3. UDP-N-acetylmuramate:L-alanine ligase (ADP-forming), EC 6.3.2.8
   UDP-MurNAc + ATP + L-Alanine => UDP-N-acetylmuramoyl-L-alanine + H+ + Phosphate + ADP  (cytosol_0)
   Genes: TBepi2057_CDS_1812

Genes: TBepi2057_CDS_1372, TBepi2057_CDS_1812, TBepi2057_CDS_1704

Subsystem: D-Glutamine and D-glutamate metabolism